AGORA2 Hafnia alvei FB1: Peptide metabolism
Organism: Hafnia alvei FB1
18 reactions and 8 genes.
Reactions are grouped by the subsystem they have in other AGORA2 strains.

- L-alanyl-L-aspartate + H2O <-> L-alanine + L-aspartate in the cytoplasm. Hydrolysis of L-alanyl-L-aspartate (EC 3.4.11.23), encoded by AT03_RS17475 or AT03_RS19490 or AT03_RS11920 or AT03_RS16050 or AT03_RS08440 or AT03_RS17185 or AT03_RS05360 or AT03_RS15025. MetaNetX MNXR63966.
- L-alanyl-L-glutamine + H2O <-> L-alanine + L-glutamine in the cytoplasm. Hydrolysis of L-alanyl-L-glutamine (EC 3.4.11.23), encoded by AT03_RS17475 or AT03_RS11920 or AT03_RS19490 or AT03_RS16050 or AT03_RS08440 or AT03_RS17185 or AT03_RS05360 or AT03_RS15025. MetaNetX MNXR63967.
- L-alanyl-L-glutamate + H2O <-> L-alanine + L-glutamate in the cytoplasm. Hydrolysis of L-alanyl-L-glutamate (EC 3.4.11.23), encoded by AT03_RS17475 or AT03_RS19490 or AT03_RS11920 or AT03_RS16050 or AT03_RS08440 or AT03_RS17185 or AT03_RS05360 or AT03_RS15025. MetaNetX MNXR46338.
- L-alanylglycine + H2O <-> L-alanine + Glycine in the cytoplasm. Hydrolysis of L-alanylglycine (EC 3.4.11.23), encoded by AT03_RS17475 or AT03_RS11920 or AT03_RS19490 or AT03_RS16050 or AT03_RS08440 or AT03_RS17185 or AT03_RS05360 or AT03_RS15025. MetaNetX MNXR63968.
- L-alanyl-L-histidine + H2O <-> L-alanine + L-histidine in the cytoplasm. Hydrolysis of L-alanyl-L-histidine (EC 3.4.11.23), encoded by AT03_RS17475 or AT03_RS11920 or AT03_RS19490 or AT03_RS16050 or AT03_RS08440 or AT03_RS17185 or AT03_RS05360 or AT03_RS15025. MetaNetX MNXR63969.
- L-alanyl-L-leucine + H2O <-> L-alanine + L-leucine in the cytoplasm. Hydrolysis of L-alanyl-L-leucine (EC 3.4.11.23), encoded by AT03_RS17475 or AT03_RS19490 or AT03_RS11920 or AT03_RS16050 or AT03_RS08440 or AT03_RS17185 or AT03_RS05360 or AT03_RS15025. MetaNetX MNXR14387.
- L-alanyl-L-threonine + H2O <-> L-alanine + L-threonine in the cytoplasm. Hydrolysis of L-alanyl-L-threonine (EC 3.4.11.23), encoded by AT03_RS17475 or AT03_RS19490 or AT03_RS11920 or AT03_RS16050 or AT03_RS08440 or AT03_RS17185 or AT03_RS05360 or AT03_RS15025. MetaNetX MNXR80879.
- H2O + L-methionyl-L-alanine <-> L-alanine + L-methionine in the cytoplasm. Hydrolysis of L-methionyl-L-alanine (EC 3.4.11.23), encoded by AT03_RS17475 or AT03_RS11920 or AT03_RS19490 or AT03_RS16050 or AT03_RS08440 or AT03_RS17185 or AT03_RS05360 or AT03_RS15025. MetaNetX MNXR80876.
- Glycyl-L-methionine + H2O <-> Glycine + L-methionine in the cytoplasm. Hydrolysis of Glycyl-L-methionine (EC 3.4.11.23), encoded by AT03_RS17475 or AT03_RS11920 or AT03_RS19490 or AT03_RS16050 or AT03_RS08440 or AT03_RS17185 or AT03_RS05360 or AT03_RS15025. MetaNetX MNXR63965.
- Glycyl-L-asparagine + H2O <-> L-asparagine + Glycine in the cytoplasm. Hydrolysis of Glycyl-L-asparagine (EC 3.4.11.23), encoded by AT03_RS17475 or AT03_RS19490 or AT03_RS11920 or AT03_RS16050 or AT03_RS08440 or AT03_RS17185 or AT03_RS05360 or AT03_RS15025. MetaNetX MNXR63971.
- Glycyl-L-aspartate + H2O <-> L-aspartate + Glycine in the cytoplasm. Hydrolysis of Glycyl-L-aspartate (EC 3.4.11.23), encoded by AT03_RS17475 or AT03_RS19490 or AT03_RS11920 or AT03_RS16050 or AT03_RS08440 or AT03_RS17185 or AT03_RS05360 or AT03_RS15025. MetaNetX MNXR63975.
- Glycyl-L-glutamine + H2O <-> L-glutamine + Glycine in the cytoplasm. Hydrolysis of Glycyl-L-glutamine (EC 3.4.11.23), encoded by AT03_RS17475 or AT03_RS11920 or AT03_RS19490 or AT03_RS16050 or AT03_RS08440 or AT03_RS17185 or AT03_RS05360 or AT03_RS15025. MetaNetX MNXR63972.
- Glycyl-L-glutamate + H2O <-> L-glutamate + Glycine in the cytoplasm. Hydrolysis of Glycyl-L-glutamate (EC 3.4.11.23), encoded by AT03_RS17475 or AT03_RS19490 or AT03_RS11920 or AT03_RS16050 or AT03_RS08440 or AT03_RS17185 or AT03_RS05360 or AT03_RS15025. MetaNetX MNXR63973.
- Glycylleucine + H2O <-> Glycine + L-leucine in the cytoplasm. Hydrolysis of Glycylleucine (EC 3.4.11.2), encoded by AT03_RS17475 or AT03_RS11920 or AT03_RS19490 or AT03_RS16050 or AT03_RS08440 or AT03_RS17185 or AT03_RS05360 or AT03_RS15025. MetaNetX MNXR100349.
- Glycylphenylalanine + H2O <-> Glycine + L-phenylalanine in the cytoplasm. Hydrolysis of Glycylphenylalanine (EC 3.4.11.2), encoded by AT03_RS17475 or AT03_RS11920 or AT03_RS19490 or AT03_RS16050 or AT03_RS08440 or AT03_RS17185 or AT03_RS05360 or AT03_RS15025. MetaNetX MNXR100357.
- Glycylproline + H2O <-> Glycine + L-proline in the cytoplasm. Hydrolysis of Prolylglycine (EC 3.4.13.18), encoded by AT03_RS17475 or AT03_RS19490 or AT03_RS11920 or AT03_RS16050 or AT03_RS08440 or AT03_RS17185 or AT03_RS05360 or AT03_RS15025. MetaNetX MNXR100360.
- Glycyl-L-tyrosine + H2O <-> Glycine + L-tyrosine in the cytoplasm. Hydrolysis of Glycyl-L-tyrosine (EC 3.4.11.23), encoded by AT03_RS17475 or AT03_RS19490 or AT03_RS11920 or AT03_RS16050 or AT03_RS08440 or AT03_RS17185 or AT03_RS05360 or AT03_RS15025. MetaNetX MNXR29607.
- Gly-Cys + H2O -> L-cysteine + Glycine in the cytoplasm. Gly-Cys aminopeptidase, encoded by AT03_RS17475 or AT03_RS11920 or AT03_RS19490 or AT03_RS16050 or AT03_RS08440 or AT03_RS17185 or AT03_RS05360 or AT03_RS15025. MetaNetX MNXR29604.